Path2Models BMID000000141849: Alanine, aspartate and glutamate metabolism
Organism: Staphylothermus marinus (strain ATCC 43588 / DSM 3639 / F1)
21 reactions and 21 genes.
The model assigns no subsystems; reactions are grouped by the KEGG pathway of their KEGG reaction, so a group may be only a fragment of its pathway. Arrows are two-way because the pipeline did not curate directions.

- H(+) + N-carbamoyl-L-aspartate(2-) + phosphate <-> carbamoyl phosphate(2-) + L-aspartate(1-) in the intracellular. carbamoyl-phosphate:L-aspartate carbamoyltransferase (EC 2.1.3.2), encoded by pyrI [Smar_0600] or pyrB [Smar_0601] or MetaCyc_GHK2_606_MONOMER or MetaCyc_GHK2_607_MONOMER.
- oxaloacetate + L-glutamate <-> 2-oxoglutarate + L-aspartate(1-) in the intracellular. L-Aspartate:2-oxoglutarate aminotransferase (EC 2.6.1.1), encoded by SMAR_RS01385 [Smar_0276] or MetaCyc_GHK2_276_MONOMER.
- H(+) + 2-oxoglutarate + L-glutamine zwitterion + NADPH <-> NADP(+) + 2 L-glutamate in the intracellular. L-Glutamate:NADP+ oxidoreductase (transaminating) (EC 1.4.1.13), encoded by SMAR_RS05465 [Smar_1055] or SMAR_RS01385 [Smar_0276] or SMAR_RS02510 [Smar_0497] or MetaCyc_GHK2_1089_MONOMER.
- H(+) + NADH(2-) + 2-oxoglutarate + L-glutamine zwitterion <-> NAD(+) + 2 L-glutamate in the intracellular. L-glutamate:NAD+ oxidoreductase (transaminating) (EC 1.4.1.14), encoded by SMAR_RS05465 [Smar_1055] or SMAR_RS01385 [Smar_0276] or SMAR_RS02510 [Smar_0497] or MetaCyc_GHK2_1089_MONOMER.
- H2O + NAD(+) + L-glutamate <-> H(+) + NADH(2-) + NH4(+) + 2-oxoglutarate in the intracellular. L-glutamate:NAD+ oxidoreductase (deaminating) (EC 1.4.1.2, 1.4.1.3, 1.4.1.4), encoded by SMAR_RS02510 [Smar_0497] or SMAR_RS01385 [Smar_0276] or SMAR_RS05465 [Smar_1055].
- H2O + NADP(+) + L-glutamate <-> H(+) + NH4(+) + 2-oxoglutarate + NADPH in the intracellular. L-Glutamate:NADP+ oxidoreductase (deaminating) (EC 1.4.1.13, 1.4.1.2, 1.4.1.3, 1.4.1.4), encoded by SMAR_RS02510 [Smar_0497] or SMAR_RS01385 [Smar_0276] or SMAR_RS05465 [Smar_1055] or MetaCyc_GHK2_1089_MONOMER or MetaCyc_GHK2_499_MONOMER.
- 4-oxobutanoate + L-glutamate <-> 4-aminobutanoate + 2-oxoglutarate in the intracellular. 4-aminobutanoate:2-oxoglutarate aminotransferase (EC 2.6.1.19), encoded by SMAR_RS08255 [Smar_1591] or MetaCyc_GHK2_1645_MONOMER.
- 4-oxobutanoate + L-alanine zwitterion <-> 4-aminobutanoate + pyruvate in the intracellular. 4-aminobutyrate transaminase (pyruvate dependent) (EC 2.6.1.-, 2.6.1.96), encoded by SMAR_RS08255 [Smar_1591].
- pyruvate + L-glutamate <-> 2-oxoglutarate + L-alanine zwitterion in the intracellular. L-Alanine:2-oxoglutarate aminotransferase (EC 2.6.1.2), encoded by SMAR_RS01385 [Smar_0276].
- H(+) + L-glutamine zwitterion + ADP + phosphate <-> NH4(+) + ATP + L-glutamate in the intracellular. L-Glutamate:ammonia ligase (ADP-forming) (EC 6.3.1.2), encoded by glnA [Smar_0183] or MetaCyc_GHK2_183_MONOMER.
- L-glutamine zwitterion + beta-D-fructofuranose 6-phosphate(2-) <-> 2-ammonio-2-deoxy-D-glucopyranose 6-phosphate(1-) + L-glutamate in the intracellular. L-glutamine:D-fructose-6-phosphate isomerase (deaminating) (EC 2.6.1.16), encoded by glmS [Smar_0782] or glmS [Smar_1520] or MetaCyc_GHK2_798_MONOMER or MetaCyc_GHK2_1574_MONOMER.
- H2O + L-glutamine zwitterion <-> NH4(+) + L-glutamate in the intracellular. L-Glutamine amidohydrolase (EC 1.4.1.13, 1.4.7.1, 3.5.1.2, 3.5.1.38, 4.3.3.6, 6.3.5.4, 6.3.5.5), encoded by glnA [Smar_0183] or MetaCyc_GHK2_592_MONOMER or MetaCyc_GHK2_1089_MONOMER.
- H2O + ATP + L-glutamine zwitterion + L-aspartate(1-) <-> H(+) + diphosphate(3-) + AMP + L-asparagine zwitterion + L-glutamate in the intracellular. L-aspartate:L-glutamine amido-ligase (AMP-forming) (EC 6.3.5.4), encoded by SMAR_RS05465 [Smar_1055].
- NH4(+) + L-aspartate(1-) <-> L-asparagine zwitterion + H2O in the intracellular. L-Asparagine amidohydrolase (EC 3.5.1.1, 3.5.1.38, 3.5.5.4), encoded by MetaCyc_GHK2_1571_MONOMER.
- H(+) + diphosphate(3-) + AMP + L-asparagine zwitterion <-> NH4(+) + ATP + L-aspartate(1-) in the intracellular. L-aspartate:ammonia ligase (AMP-forming) (EC 6.3.1.1, 6.3.5.4), encoded by MetaCyc_GHK2_333_MONOMER.
- H(+) + diphosphate(3-) + AMP + (N(omega)-L-arginino)succinate(1-) <-> L-citrulline zwitterion + ATP + L-aspartate(1-) in the intracellular. L-Citrulline:L-aspartate ligase (AMP-forming) (EC 6.3.4.5), no gene assigned.
- H(+) + IMP(2-) + L-aspartate(1-) + GTP <-> 2 H(+) + GDP(2-) + N(6)-(1,2-dicarboxylatoethyl)-AMP(4-) + phosphate in the intracellular. IMP:L-aspartate ligase (GDP-forming) (EC 6.3.4.4), no gene assigned.
- AMP + fumarate(2-) <-> N(6)-(1,2-dicarboxylatoethyl)-AMP(4-) in the intracellular. N6-(1,2-dicarboxyethyl)AMP AMP-lyase (fumarate-forming) (EC 4.3.2.2), no gene assigned.
- 3 H(+) + carbamoyl phosphate(2-) + 2 ADP + phosphate <-> CO(2) + NH4(+) + H2O + 2 ATP in the intracellular. Carbon-dioxide:ammonia ligase (ADP-forming,carbamate-phosphorylating) (EC 6.3.4.16), encoded by arcC [Smar_0235].
- H2O + 2 ATP + L-glutamine zwitterion + bicarbonate <-> 2 H(+) + carbamoyl phosphate(2-) + 2 ADP + L-glutamate + phosphate in the intracellular. hydrogen-carbonate:L-glutamine amido-ligase (ADP-forming, carbamate-phosphorylating) (EC 6.3.5.5), no gene assigned.
- L-argininium(1+) + fumarate(2-) <-> (N(omega)-L-arginino)succinate(1-) in the intracellular. 2-(Nomega-L-arginino)succinate arginine-lyase (fumarate-forming) (EC 4.3.2.1), no gene assigned.

Genes: pyrI, pyrB, MetaCyc_GHK2_606_MONOMER, MetaCyc_GHK2_607_MONOMER, SMAR_RS01385, MetaCyc_GHK2_276_MONOMER, SMAR_RS05465, SMAR_RS02510, MetaCyc_GHK2_1089_MONOMER, MetaCyc_GHK2_499_MONOMER, SMAR_RS08255, MetaCyc_GHK2_1645_MONOMER, glnA, MetaCyc_GHK2_183_MONOMER, glmS, MetaCyc_GHK2_798_MONOMER, MetaCyc_GHK2_1574_MONOMER, MetaCyc_GHK2_592_MONOMER, arcC, MetaCyc_GHK2_1571_MONOMER, MetaCyc_GHK2_333_MONOMER